BPE_RA9 (Devlin-Moyer/macaw): L-lysine biosynthesis III
Organism: an organism or community that the file does not name
5 reactions and 6 genes.

reaction | equation | compartment | EC | gene rule | PMID
ASPARTATE-SEMIALDEHYDE-DEHYDROGENASE-RXN: aspartate semialdehyde dehydrogenase;aspartate-semialdehyde dehydrogenase;aspartate-beta-semialdehyde dehydrogenase | L-aspartate-semialdehyde + NADP+ + phosphate <-> L-aspartyl-4-phosphate + NADPH + H+ | system | 1.2.1.11 | BP1484 | -
ASPARTATEKIN-RXN: aspartate kinase;aspartokinase | ATP + L-aspartate <-> ADP + L-aspartyl-4-phosphate | system | 2.7.2.4 | BP1913 | -
DIAMINOPIMDECARB-RXN: diaminopimelate decarboxylase | meso-diaminopimelate + H+ -> CO2 + L-lysine | system | 4.1.1.20 | BP3653 | -
DIHYDRODIPICSYN-RXN: 4-hydroxy-tetrahydrodipicolinate synthase | L-aspartate-semialdehyde + pyruvate -> (2S,4S)-4-hydroxy-2,3,4,5-tetrahydrodipicolinate + H+ + H2O | system | 4.3.3.7 | BP1570 or BP3687 | 20503968
RXN-14014: 4-hydroxy-tetrahydrodipicolinate reductase | (2S,4S)-4-hydroxy-2,3,4,5-tetrahydrodipicolinate + NADPH + H+ -> (S)-2,3,4,5-tetrahydrodipicolinate + NADP+ + H2O | system | 1.17.1.8 | BP2509 | 4378965